A KEGG organism pathway
Organism: Bacillus subtilis subsp. subtilis JH642 (Prokaryotes > Bacteria > Bacilli > Bacillus)
Derived from the reference map by orthology, which does not show that the pathway is active here.

Reactions:
  L-Tyrosine => L-Tyrosyl-tRNA(Tyr). ATP + L-Tyrosine + tRNA(Tyr) <=> AMP + Diphosphate + L-Tyrosyl-tRNA(Tyr) (R02918, EC 6.1.1.1). Catalysed by tyrosyl-tRNA synthetase: tyrS (BSUA_03158), tyrZ (BSUA_04084).
  L-Alanine => L-Alanyl-tRNA. ATP + L-Alanine + tRNA(Ala) <=> AMP + Diphosphate + L-Alanyl-tRNA (R03038, EC 6.1.1.7). Catalysed by alanyl-tRNA synthetase: alaS (BSUA_02923).
  L-Arginine => L-Arginyl-tRNA(Arg). ATP + L-Arginine + tRNA(Arg) <=> AMP + Diphosphate + L-Arginyl-tRNA(Arg) (R03646, EC 6.1.1.19). Catalysed by arginyl-tRNA synthetase: argS (BSUA_03968).
  L-Asparagine => L-Asparaginyl-tRNA(Asn). ATP + L-Asparagine + tRNA(Asn) <=> AMP + Diphosphate + L-Asparaginyl-tRNA(Asn) (R03648, EC 6.1.1.22). Catalysed by asparaginyl-tRNA synthetase: asnS (BSUA_02403).
  L-Asparaginyl-tRNA(Asn) => L-Aspartyl-tRNA(Asn). L-Asparaginyl-tRNA(Asn) + L-Glutamate + Orthophosphate + ADP <=> L-Aspartyl-tRNA(Asn) + L-Glutamine + ATP + H2O (R04212, EC 6.3.5.6). Catalysed by aspartyl-tRNA(Asn)/glutamyl-tRNA(Gln) amidotransferase subunit A: gatA (BSUA_00739); aspartyl-tRNA(Asn)/glutamyl-tRNA(Gln) amidotransferase subunit B: gatB (BSUA_00740); aspartyl-tRNA(Asn)/glutamyl-tRNA(Gln) amidotransferase subunit C: gatC (BSUA_00738).
  L-Cysteine => L-Cysteinyl-tRNA(Cys). ATP + L-Cysteine + tRNA(Cys) <=> AMP + Diphosphate + L-Cysteinyl-tRNA(Cys) (R03650, EC 6.1.1.16). Catalysed by cysteinyl-tRNA synthetase: cysS (BSUA_00122).
  L-Glutamate => L-Glutamyl-tRNA(Gln). ATP + L-Glutamate + tRNA(Gln) <=> AMP + Diphosphate + L-Glutamyl-tRNA(Gln) (R03651, EC 6.1.1.24). Catalysed by nondiscriminating glutamyl-tRNA synthetase: gltX (BSUA_00120).
  Glutaminyl-tRNA => L-Glutamyl-tRNA(Gln). Glutaminyl-tRNA + L-Glutamate + Orthophosphate + ADP <=> L-Glutamyl-tRNA(Gln) + L-Glutamine + ATP + H2O (R03905, EC 6.3.5.7). Catalysed by aspartyl-tRNA(Asn)/glutamyl-tRNA(Gln) amidotransferase subunit A: gatA; aspartyl-tRNA(Asn)/glutamyl-tRNA(Gln) amidotransferase subunit B: gatB; aspartyl-tRNA(Asn)/glutamyl-tRNA(Gln) amidotransferase subunit C: gatC.
  Glycine => Glycyl-tRNA(Gly). ATP + Glycine + tRNA(Gly) <=> AMP + Diphosphate + Glycyl-tRNA(Gly) (R03654, EC 6.1.1.14). Catalysed by glycyl-tRNA synthetase alpha chain: glyQ (BSUA_02703); glycyl-tRNA synthetase beta chain: glyS (BSUA_02702).
  L-Histidine => L-Histidyl-tRNA(His). ATP + L-Histidine + tRNA(His) <=> AMP + Diphosphate + L-Histidyl-tRNA(His) (R03655, EC 6.1.1.21). Catalysed by histidyl-tRNA synthetase: hisS (BSUA_02940).
  L-Isoleucine => L-Isoleucyl-tRNA(Ile). ATP + L-Isoleucine + tRNA(Ile) <=> AMP + Diphosphate + L-Isoleucyl-tRNA(Ile) (R03656, EC 6.1.1.5). Catalysed by isoleucyl-tRNA synthetase: ileS (BSUA_01673).
  L-Leucine => L-Leucyl-tRNA. ATP + L-Leucine + tRNA(Leu) <=> AMP + Diphosphate + L-Leucyl-tRNA (R03657, EC 6.1.1.4). Catalysed by leucyl-tRNA synthetase: leuS (BSUA_03221).
  L-Lysine => L-Lysyl-tRNA. ATP + L-Lysine + tRNA(Lys) <=> AMP + Diphosphate + L-Lysyl-tRNA (R03658, EC 6.1.1.6). Catalysed by lysyl-tRNA synthetase, class II: lysS (BSUA_00095).
  L-Methionine => L-Methionyl-tRNA. ATP + L-Methionine + tRNA(Met) <=> AMP + Diphosphate + L-Methionyl-tRNA (R03659, EC 6.1.1.10). Catalysed by methionyl-tRNA synthetase: metS (BSUA_00049).
  L-Methionyl-tRNA + 10-Formyltetrahydrofolate <=> Tetrahydrofolate + N-Formylmethionyl-tRNA (R03940, EC 2.1.2.9). Catalysed by methionyl-tRNA formyltransferase: fmt (BSUA_01704).
  L-Phenylalanine => L-Phenylalanyl-tRNA(Phe). ATP + L-Phenylalanine + tRNA(Phe) <=> AMP + Diphosphate + L-Phenylalanyl-tRNA(Phe) (R03660, EC 6.1.1.20). Catalysed by phenylalanyl-tRNA synthetase alpha chain: pheS (BSUA_03052); phenylalanyl-tRNA synthetase beta chain: pheT (BSUA_03051).
  L-Proline => L-Prolyl-tRNA(Pro). ATP + L-Proline + tRNA(Pro) <=> AMP + Diphosphate + L-Prolyl-tRNA(Pro) (R03661, EC 6.1.1.15). Catalysed by prolyl-tRNA synthetase: proS (BSUA_01789).
  L-Serine => L-Seryl-tRNA(Ser). ATP + L-Serine + tRNA(Ser) <=> AMP + Diphosphate + L-Seryl-tRNA(Ser) (R03662, EC 6.1.1.11). Catalysed by seryl-tRNA synthetase: serS (BSUA_00018).
  L-Threonine => L-Threonyl-tRNA(Thr). ATP + L-Threonine + tRNA(Thr) <=> AMP + Diphosphate + L-Threonyl-tRNA(Thr) (R03663, EC 6.1.1.3). Catalysed by threonyl-tRNA synthetase: thrS (BSUA_03083), thrZ (BSUA_03991).
  L-Tryptophan => L-Tryptophanyl-tRNA(Trp). ATP + L-Tryptophan + tRNA(Trp) <=> AMP + Diphosphate + L-Tryptophanyl-tRNA(Trp) (R03664, EC 6.1.1.2). Catalysed by tryptophanyl-tRNA synthetase: trpS (BSUA_01242).
  L-Valine => L-Valyl-tRNA(Val). ATP + L-Valine + tRNA(Val) <=> AMP + Diphosphate + L-Valyl-tRNA(Val) (R03665, EC 6.1.1.9). Catalysed by valyl-tRNA synthetase: valS (BSUA_02995).
  L-Aspartate => L-Aspartyl-tRNA(Asp). tRNA(Asp) + L-Aspartate + ATP <=> L-Aspartyl-tRNA(Asp) + Diphosphate + AMP (R05577, EC 6.1.1.12). Catalysed by aspartyl-tRNA synthetase: aspS (BSUA_02939).
  L-Glutamate => L-Glutamyl-tRNA(Glu). tRNA(Glu) + L-Glutamate + ATP <=> L-Glutamyl-tRNA(Glu) + Diphosphate + AMP (R05578, EC 6.1.1.24). Catalysed by nondiscriminating glutamyl-tRNA synthetase: gltX.
  L-Serine => L-Seryl-tRNA(Sec). ATP + L-Serine + tRNA(Sec) <=> AMP + Diphosphate + L-Seryl-tRNA(Sec) (R08218, EC 6.1.1.11). Catalysed by seryl-tRNA synthetase: serS.

Other genes on the map:
  BSUA_03682: tRNA-Arg [K14219]
  BSUA_00190: tRNA-Asn [K14220]
  BSUA_00523: tRNA-Asn [K14220]
  BSUA_00966: tRNA Cys [K14222]
  BSUA_00955: tRNA-Glu [K14224]
  BSUA_00106: tRNA-Pro [K14232]
  BSUA_00962: tRNA Trp [K14235]

The pathway described above: Aminoacyl-tRNA biosynthesis - Bacillus subtilis subsp. subtilis JH642
KEGG pathway bsul00970
Class: Genetic Information Processing > Translation
